Pathway: Carbon fixation in photosynthetic organisms - Leisingera sp. M523
KEGG pathway leim00710
Organism: Leisingera sp. M523 (Prokaryotes > Bacteria > Alphaproteobacteria > Leisingera)
The steps and any description are KEGG's general ones. This genome's genes are matched to them by orthology.
Class: Metabolism > Energy metabolism

CAM (Crassulacean acid metabolism), light (module M00169, complete in this genome)
(1) (S)-Malate <=> Pyruvate + CO2. (S)-Malate + NADP+ <=> Pyruvate + CO2 + NADPH + H+ (R00216, EC 1.1.1.40). Catalysed by malate dehydrogenase (oxaloacetate-decarboxylating)(NADP+): K3557_10075, K3557_18845.
(2) Pyruvate => Phosphoenolpyruvate. ATP + Pyruvate + Orthophosphate <=> AMP + Phosphoenolpyruvate + Diphosphate (R00206, EC 2.7.9.1). Catalysed by pyruvate, orthophosphate dikinase: K3557_03490.

Reductive pentose phosphate cycle (Calvin cycle) (module M00165, partly present)
(1) CO2 + D-Ribulose 1,5-bisphosphate => 3-Phospho-D-glycerate. Reaction R00024. No gene is listed for this step.
(2) 3-Phospho-D-glycerate => 3-Phospho-D-glyceroyl phosphate. ATP + 3-Phospho-D-glycerate <=> ADP + 3-Phospho-D-glyceroyl phosphate (R01512, EC 2.7.2.3). Catalysed by phosphoglycerate kinase: K3557_07870.
(3) 3-Phospho-D-glyceroyl phosphate => D-Glyceraldehyde 3-phosphate. D-Glyceraldehyde 3-phosphate + Orthophosphate + NAD+ <=> 3-Phospho-D-glyceroyl phosphate + NADH + H+ (R01061, EC 1.2.1.12). Catalysed by glyceraldehyde 3-phosphate dehydrogenase (phosphorylating): K3557_02970, gap (K3557_08070), gap (K3557_13910).
(4) D-Glyceraldehyde 3-phosphate <=> Glycerone phosphate (R01015, EC 5.3.1.1). Catalysed by triosephosphate isomerase (TIM): tpiA (K3557_10940).
(5) D-Glyceraldehyde 3-phosphate + Glycerone phosphate => D-Fructose 1,6-bisphosphate. D-Fructose 1,6-bisphosphate <=> Glycerone phosphate + D-Glyceraldehyde 3-phosphate (R01068, EC 4.1.2.13). Catalysed by fructose-bisphosphate aldolase, class I: K3557_04700.
(6) D-Fructose 1,6-bisphosphate => D-Fructose 6-phosphate. D-Fructose 1,6-bisphosphate + H2O <=> D-Fructose 6-phosphate + Orthophosphate (R00762, EC 3.1.3.11). Catalysed by fructose-1,6-bisphosphatase II / sedoheptulose-1,7-bisphosphatase: glpX (K3557_12500).
(7) D-Fructose 6-phosphate + D-Glyceraldehyde 3-phosphate <=> D-Erythrose 4-phosphate + D-Xylulose 5-phosphate (R01067, EC 2.2.1.1). Catalysed by transketolase: tkt (K3557_08085).
(8) D-Erythrose 4-phosphate + Glycerone phosphate => Sedoheptulose 1,7-bisphosphate. Sedoheptulose 1,7-bisphosphate <=> Glycerone phosphate + D-Erythrose 4-phosphate (R01829, EC 4.1.2.13). Catalysed by fructose-bisphosphate aldolase, class I: K3557_04700.
(9) From the product of step 7: D-Erythrose 4-phosphate + D-Fructose 6-phosphate => Sedoheptulose 7-phosphate + D-Glyceraldehyde 3-phosphate. Sedoheptulose 7-phosphate + D-Glyceraldehyde 3-phosphate <=> D-Erythrose 4-phosphate + D-Fructose 6-phosphate (R08575, EC 2.2.1.2). Catalysed by transaldolase: fsa (K3557_03095).
(10) From the product of step 8: Sedoheptulose 1,7-bisphosphate => Sedoheptulose 7-phosphate. Sedoheptulose 1,7-bisphosphate + H2O <=> Sedoheptulose 7-phosphate + Orthophosphate (R01845, EC 3.1.3.11, 3.1.3.37). Catalysed by fructose-1,6-bisphosphatase II / sedoheptulose-1,7-bisphosphatase: glpX.
(11) Sedoheptulose 7-phosphate + D-Glyceraldehyde 3-phosphate <=> D-Ribose 5-phosphate + D-Xylulose 5-phosphate (R01641, EC 2.2.1.1). Catalysed by transketolase: tkt.
(12) D-Ribose 5-phosphate <=> D-Ribulose 5-phosphate (R01056, EC 5.3.1.6). Catalysed by ribose 5-phosphate isomerase A: rpiA (K3557_04785).
(13) From the product of step 11: D-Xylulose 5-phosphate => D-Ribulose 5-phosphate. D-Ribulose 5-phosphate <=> D-Xylulose 5-phosphate (R01529, EC 5.1.3.1). Catalysed by ribulose-phosphate 3-epimerase: rpe (K3557_13945).
(14) D-Ribulose 5-phosphate => D-Ribulose 1,5-bisphosphate. Reaction R01523. No gene is listed for this step.

Further reactions
* Oxaloacetate => (S)-Malate. (S)-Malate + NAD+ <=> Oxaloacetate + NADH + H+ (R00342, EC 1.1.1.37). Catalysed by malate dehydrogenase: mdh (K3557_14290).
* Oxaloacetate => Phosphoenolpyruvate. ATP + Oxaloacetate <=> ADP + Phosphoenolpyruvate + CO2 (R00341, EC 4.1.1.49). Catalysed by phosphoenolpyruvate carboxykinase (ATP): K3557_16955.

Modules complete in this genome
* CAM (Crassulacean acid metabolism), light (M00169)
